Path2Models BMID000000140576: Reactions with no subsystem (part 3 of 6)
Organism: Salmonella typhimurium (strain ATCC 68169 / UK-1)
889 reactions and 582 genes.

reaction | equation | compartment | EC | gene rule | PMID
diphosphate phosphohydrolase | H(+) + 2 phosphate ⇌ diphosphate(3-) + H2O | intracellular | 3.6.1.1 | MetaCyc_GH9O_5544_MONOMER | -
MNXR20434_i | ATP + a glutamine synthase ⇌ diphosphate(3-) + adenylyl-glutamine synthase | intracellular | 2.7.7.42 | MetaCyc_GH9O_3986_MONOMER | -
MNXR62077_i | diphosphate(3-) + AMP + propanoyl-CoA ⇌ CoA + ATP + propionate | intracellular | 6.2.1.17 | MetaCyc_GH9O_3218_MONOMER | -
MNXR63654_i | H(+) + CoA + ATP + NADPH + 3-hydroxypropanoate ⇌ diphosphate(3-) + AMP + H2O + NADP(+) + propanoyl-CoA | intracellular | - | MetaCyc_GH9O_3218_MONOMER | -
MNXR63834_i | CoA + 3α,7α-dihydroxy-24-oxo-5β-cholestanoyl CoA ⇌ chenodeoxycholoyl-CoA + propanoyl-CoA | intracellular | 2.3.1.176 | MetaCyc_GH9O_576_MONOMER or MetaCyc_GH9O_4928_MONOMER | -
MNXR61505_i | CoA + 3alpha,7alpha,12alpha-trihydroxy-24-oxo-5beta-cholestan-26-oyl-CoA(4-) ⇌ choloyl-CoA + propanoyl-CoA | intracellular | 2.3.1.176 | MetaCyc_GH9O_576_MONOMER or MetaCyc_GH9O_4928_MONOMER | -
MNXR62082_i | phosphate + propanoyl-CoA ⇌ CoA + propanoyl phosphate | intracellular | 2.3.1.- | MetaCyc_GH9O_1055_MONOMER | -
MNXR61478_i | H2O + oxaloacetate + propanoyl-CoA ⇌ H(+) + CoA + (2S,3S)-2-methylcitrate(3-) | intracellular | 2.3.3.5 | MetaCyc_GH9O_3220_MONOMER | -
MNXR34061_i | H2O + trans-2-methylaconitate ⇌ (2S,3S)-2-methylcitrate(3-) | intracellular | 4.2.1.117 | MetaCyc_GH9O_3219_MONOMER | -
MNXR33677_i | (Z)-but-2-ene-1,2,3-tricarboxylate + H2O ⇌ (2S,3S)-2-methylcitrate(3-) | intracellular | 4.2.1.79 | MetaCyc_GH9O_3219_MONOMER | -
MNXR63690_i | H(+) + NADPH + acryloyl-CoA(4-) ⇌ NADP(+) + propanoyl-CoA | intracellular | 1.3.1.84 | MetaCyc_GH9O_3218_MONOMER | -
MNXR61996_i | formate + propanoyl-CoA ⇌ CoA + 2-oxobutanoate | intracellular | 2.3.1.- | MetaCyc_GH9O_4034_MONOMER | -
MNXR62625_i | CoA + β-ketovaleryl-CoA ⇌ acetyl-CoA(4-) + propanoyl-CoA | intracellular | 2.3.1.9 | MetaCyc_GH9O_3749_MONOMER | -
MNXR62028_i | CoA + 2-methylacetoacetyl-CoA(4-) ⇌ acetyl-CoA(4-) + propanoyl-CoA | intracellular | 2.3.1.9 | MetaCyc_GH9O_3749_MONOMER | -
MNXR62675_i | H(+) + NADH(2-) + propanoyl-CoA ⇌ CoA + NAD(+) + propanal | intracellular | 1.2.1.- | MetaCyc_GH9O_1051_MONOMER | -
MNXR22689_i | H(+) + NADH(2-) + 3-indoleglycolaldehyde ⇌ NAD(+) + indole-3-glycol | intracellular | 1.1.1.1 | MetaCyc_GH9O_1491_MONOMER or MetaCyc_GH9O_1728_MONOMER or MetaCyc_GH9O_2684_MONOMER | -
(S)-3-methyl-2-oxopentanoate:NAD+ 2-oxidoreductase (CoA-methylbutanoylating) | CoA + (S)-3-methyl-2-oxovalerate + NAD(+) ⇌ NADH(2-) + CO(2) + 2-methylbutanoyl-CoA | intracellular | 1.2.1.-, 1.2.1.25 | MetaCyc_GH9O_191_MONOMER | -
MNXR37192_i | 2-methylbutanoyl-CoA + an [apo BCAA dehydrogenase E2 protein] N6-dihydrolipoyl-L-lysine ⇌ [lipoamide acyltransferase] N6-S-[2-methylbutanoyl]dihydrolipoyl-L-lysine + CoA | intracellular | 2.3.1.168 | - | -
MNXR20554_i | (S)-3-methyl-2-oxovalerate + an [apo BCAA dehydrogenase E2 protein] N6-lipoyl-L-lysine ⇌ [lipoamide acyltransferase] N6-S-[2-methylbutanoyl]dihydrolipoyl-L-lysine + CO(2) | intracellular | 1.2.4.4 | - | -
MNXR62335_i | H(+) + an electron-transfer-related quinone + formate ⇌ CO(2) + an electron-transfer-related quinol | intracellular | 1.1.5.6 | MetaCyc_GH9O_1727_MONOMER | -
MNXR49244_i | pyruvate + an electron-transfer-related quinol ⇌ an electron-transfer-related quinone + (R)-lactate | intracellular | 1.1.5.- | MetaCyc_GH9O_850_MONOMER or MetaCyc_GH9O_1622_MONOMER | -
MNXR49238_i | NH4(+) + pyruvate + an electron-transfer-related quinol ⇌ D-alanine zwitterion + H2O + an electron-transfer-related quinone | intracellular | 1.4.5.- | - | -
MNXR62325_i | H2O + an electron-transfer-related quinone + a D-amino acid ⇌ NH4(+) + a 2-oxocarboxylate + an electron-transfer-related quinol | intracellular | 1.4.5.1 | MetaCyc_GH9O_1414_MONOMER | -
MNXR49865_i | glycerone phosphate + an electron-transfer-related quinol ⇌ an electron-transfer-related quinone + sn-glycerol 3-phosphate(2-) | intracellular | 1.1.5.3 | MetaCyc_GH9O_696_MONOMER or MetaCyc_GH9O_697_MONOMER or MetaCyc_GH9O_698_MONOMER or MetaCyc_GH9O_4370_MONOMER | -
MNXR62064_i | an MDO-6-(glycerophospho)-D-glucose + 1,2-diacyl-sn-glycerol ⇌ an MDO-O-glucose + sn-glycerol 3-phosphate(2-) | intracellular | 2.7.8.20 | MetaCyc_GH9O_5703_MONOMER | -
RXN-13805 | hexadecanedioyl-CoA: C37H60N7O19P3S + sn-glycerol 3-phosphate(2-) ⇌ CoA + 1-C16:0-DCA-2-LPA: C19H35O9P | intracellular | - | MetaCyc_GH9O_3992_MONOMER or MetaCyc_GH9O_5207_MONOMER | -
MNXR55516_i | Ubiquinone-8 + sn-glycerol 3-phosphate(2-) ⇌ ubiquinol-8 + glycerone phosphate | intracellular | 1.1.5.3, 1.1.99.5 | MetaCyc_GH9O_696_MONOMER or MetaCyc_GH9O_697_MONOMER or MetaCyc_GH9O_698_MONOMER or MetaCyc_GH9O_4370_MONOMER | -
acyl-ACP:sn-glycerol-3-phosphate 1-O-acyltransferase | sn-glycerol 3-phosphate(2-) + acyl-[acyl-carrier protein] ⇌ 1-acyl-sn-glycerol 3-phosphate + holo-[acyl-carrier protein] | intracellular | 2.3.1.15 | MetaCyc_GH9O_3992_MONOMER or MetaCyc_GH9O_5207_MONOMER | -
acyl-ACP:1-acyl-sn-glycerol-3-phosphate 2-O-acyltransferase | a 1,2-diacylglycerol-3-phosphate + holo-[acyl-carrier protein] ⇌ 1-acyl-sn-glycerol 3-phosphate + acyl-[acyl-carrier protein] | intracellular | 2.3.1.51 | - | -
RXN-13835 | acyl-[acyl-carrier protein] + a reduced flavodoxin + dioxygen ⇌ a 7-hydroxy-long-chain acyl-[acp]: + an oxidized flavodoxin + H2O | intracellular | - | - | -
MNXR24365_i | H2O + dATP + an oxidized flavodoxin ⇌ ATP + a reduced flavodoxin | intracellular | - | - | -
MNXR24366_i | H2O + dGTP(3-) + an oxidized flavodoxin ⇌ a reduced flavodoxin + GTP | intracellular | - | - | -
MNXR62120_i | H2O + 2'-deoxyribonucleoside triphosphate + an oxidized flavodoxin ⇌ a reduced flavodoxin + ribonucleoside triphosphate | intracellular | - | MetaCyc_GH9O_5592_MONOMER | -
RXN-13837 | 7-oxoheptanoyl-[acyl-carrier-protein]: + an oxidized flavodoxin + H2O ⇌ a pimelyl-[acp] + a reduced flavodoxin + H(+) | intracellular | - | - | -
RXN-13834 | acyl-[acyl-carrier protein] + 2 a reduced flavodoxin + 3 dioxygen ⇌ a pimelyl-[acp] + an n-alkanal + 2 an oxidized flavodoxin + 3 H2O + H(+) | intracellular | - | - | -
RXN-13991 | a 7,8-dihydroxy-long-chain acyl-[acp]: + dioxygen + a reduced flavodoxin ⇌ 7-oxoheptanoyl-[acyl-carrier-protein]: + an n-alkanal + 2 H2O + an oxidized flavodoxin | intracellular | - | - | -
RXN-13836 | a 7-hydroxy-long-chain acyl-[acp]: + a reduced flavodoxin + dioxygen ⇌ a 7,8-dihydroxy-long-chain acyl-[acp]: + an oxidized flavodoxin + H2O | intracellular | - | - | -
MNXR24363_i | H2O + dCTP(3-) + an oxidized flavodoxin ⇌ a reduced flavodoxin + CTP(3-) | intracellular | - | - | -
MNXR24364_i | H2O + an oxidized flavodoxin + dUTP(3-) ⇌ UTP (3-) + a reduced flavodoxin | intracellular | - | - | -
MNXR24870_i | diphosphate(3-) + a uridylylated PII protein ⇌ a PII protein + UTP (3-) | intracellular | 2.7.7.59 | MetaCyc_GH9O_272_MONOMER | -
MNXR14429_i | H(+) + 2 H(+) + UMP(2-) + 2 phosphate ⇌ UTP (3-) + 2 H2O | intracellular | 3.1.3.2, 3.6.1.29, 3.6.1.5 | - | -
MNXR9881_i | 2 H2O + CTP(3-) ⇌ H(+) + 2 H(+) + CMP + 2 phosphate | intracellular | 3.6.1.5 | - | -
MNXR14612_i | diphosphate(3-) + RNA ⇌ RNA + ribonucleoside triphosphate | intracellular | 2.7.7.48, 2.7.7.6 | MetaCyc_GH9O_4246_MONOMER or MetaCyc_GH9O_5131_MONOMER or MetaCyc_GH9O_5132_MONOMER | -
MNXR17217_i | RNA + ribonucleoside diphosphate ⇌ RNA + phosphate | intracellular | 2.7.7.56, 2.7.7.8 | MetaCyc_GH9O_4083_MONOMER or MetaCyc_GH9O_3989_MONOMER | -
MNXR61660_i | RNA + H2O ⇌ a 3' phosphooligonucleotide + nucleoside 3'-phosphate | intracellular | 3.1.27.1, 3.1.27.5 | MetaCyc_GH9O_666_MONOMER or MetaCyc_GH9O_1884_MONOMER or MetaCyc_GH9O_2936_MONOMER or MetaCyc_GH9O_4188_MONOMER | -
3'-Ribonucleotide phosphohydrolase | H2O + nucleoside 3'-phosphate ⇌ ribonucleoside + phosphate | intracellular | 3.1.3.31, 3.1.3.6 | MetaCyc_GH9O_5530_MONOMER | -
Nucleotide phosphohydrolase | H2O + a nucleotide ⇌ ribonucleoside + phosphate | intracellular | 3.1.3.31 | MetaCyc_GH9O_5725_MONOMER | -
5'-ribonucleotide phosphohydrolase | H2O + a nucleoside monophosphate ⇌ ribonucleoside + phosphate | intracellular | 3.1.3.31, 3.1.3.5 | MetaCyc_GH9O_2858_MONOMER or MetaCyc_GH9O_3066_MONOMER | -
Nucleoside-2',3'-cyclic-phosphate 3'-nucleotidohydrolase | H2O + a nucleoside 2',3'-cyclic phosphate ⇌ H(+) + nucleoside 3'-phosphate | intracellular | 3.1.4.16 | MetaCyc_GH9O_3989_MONOMER or MetaCyc_GH9O_5530_MONOMER | -
MNXR36946_i | H2O + ribonucleoside triphosphate ⇌ H(+) + diphosphate(3-) + a nucleoside monophosphate | intracellular | 3.6.1.19 | MetaCyc_GH9O_170_MONOMER or MetaCyc_GH9O_3658_MONOMER | -
MNXR61637_i | H2O + single-stranded DNA ⇌ a single-stranded oligodeoxyribonucleotide + a nucleoside monophosphate | intracellular | 3.1.11.6 | MetaCyc_GH9O_431_MONOMER or MetaCyc_GH9O_3152_MONOMER | -
MNXR36846_i | DNA ⇌ DNA + a nucleoside monophosphate | intracellular | 3.1.11.2 | MetaCyc_GH9O_2039_MONOMER | -
MNXR61670_i | H2O + oligonucleotide ⇌ a nucleoside monophosphate + oligonucleotide | intracellular | 3.1.4.1 | MetaCyc_GH9O_966_MONOMER | -
MNXR61634_i | H2O + DNA ⇌ DNA + a nucleoside monophosphate | intracellular | 3.1.11.1 | MetaCyc_GH9O_966_MONOMER | -
MNXR37998_i | a tRNA precursor with a 5' extension and a long 3' trailer ⇌ a tRNA precursor with a 5' extension and a short 3' extension + a nucleoside monophosphate | intracellular | 3.1.13.1 | MetaCyc_GH9O_666_MONOMER or MetaCyc_GH9O_1550_MONOMER or MetaCyc_GH9O_1884_MONOMER or MetaCyc_GH9O_4188_MONOMER | -
MNXR24313_i | a polycistronic tRNA precursor ⇌ a tRNA precursor with a 5' extension and a short 3' extension + a polycistronic tRNA precursor | intracellular | 3.1.26.12 | MetaCyc_GH9O_666_MONOMER or MetaCyc_GH9O_1884_MONOMER or MetaCyc_GH9O_2337_MONOMER or MetaCyc_GH9O_4188_MONOMER | -
MNXR24306_i | a polycistronic tRNA precursor ⇌ a polycistronic tRNA precursor + a tRNA precursor with a 5' extension and a long 3' trailer | intracellular | 3.1.26.12 | MetaCyc_GH9O_666_MONOMER or MetaCyc_GH9O_1884_MONOMER or MetaCyc_GH9O_2337_MONOMER or MetaCyc_GH9O_4188_MONOMER | -
MNXR36848_i | a nucleoside monophosphate ⇌ RNase II degradation substrate mRNA | intracellular | 3.1.13.1 | MetaCyc_GH9O_666_MONOMER or MetaCyc_GH9O_1550_MONOMER or MetaCyc_GH9O_1884_MONOMER or MetaCyc_GH9O_4188_MONOMER | -
MNXR61738_i | DNA + an alkylated nucleobase ⇌ an alkylated DNA + H2O | intracellular | 3.2.2.21 | MetaCyc_GH9O_900_MONOMER | -
GTP:GTP guanylyltransferase | 2 diphosphate(3-) + c-di-GMP(2-) ⇌ 2 GTP | intracellular | 2.7.7.65 | MetaCyc_GH9O_3198_MONOMER | -
MNXR63935_i | Dimethylallyl diphosphate + polynucleotide ⇌ diphosphate(3-) + a tRNA containing N6-dimethylallyladenosine | intracellular | 2.5.1.75 | MetaCyc_GH9O_5482_MONOMER | -
MNXR62670_i | 2 H(+) + 3-oxocholest-4-en-26-oate + CoA + ATP ⇌ diphosphate(3-) + AMP + 3-oxocholest-4-en-26-oyl-CoA | intracellular | 6.2.1.3 | MetaCyc_GH9O_1395_MONOMER | -
MNXR22341_i | diphosphate(3-) + AMP + 3-[(3aS,4S,7aS)-7a-methyl-1,5-dioxo-octahydro-1H-inden-4-yl]propanoyl-CoA ⇌ CoA + ATP + 9,17-dioxo-1,2,3,4,10,19-hexanorandrostan-5-oate | intracellular | 6.2.1.3 | MetaCyc_GH9O_1395_MONOMER | -
RXN66-484 | pristanate + CoA + ATP ⇌ pristanoyl-CoA + diphosphate(3-) + AMP | intracellular | - | MetaCyc_GH9O_1395_MONOMER | -
RXN66-480 | phytenate: C20H37O2 + ATP + CoA ⇌ phytenoyl-CoA: C41H68N7O17P3S + AMP + diphosphate(3-) | intracellular | - | MetaCyc_GH9O_1395_MONOMER | -
MNXR64149_i | diphosphate(3-) + AMP + a straight chain 2,3,4-saturated fatty acyl CoA ⇌ CoA + ATP + a straight chain 2,3,4-saturated fatty acid | intracellular | 6.2.1.- | MetaCyc_GH9O_1395_MONOMER | -
MNXR2010_i | diphosphate(3-) + AMP + oleoyl-CoA(4-) ⇌ CoA + ATP + oleate | intracellular | 6.2.1.3 | MetaCyc_GH9O_1395_MONOMER | -
MNXR22988_i | diphosphate(3-) + AMP + acyl-CoA ⇌ CoA + ATP + oleate | intracellular | 6.2.1.3 | MetaCyc_GH9O_1395_MONOMER | -
MNXR2041_i | diphosphate(3-) + AMP + octanoyl-CoA(4-) ⇌ CoA + ATP + octanoate | intracellular | 6.2.1.2, 6.2.1.3 | MetaCyc_GH9O_1395_MONOMER | -
MNXR37668_i | ATP + octanoate + holo-[acyl-carrier protein] ⇌ diphosphate(3-) + AMP + an octanoyl-[acp] | intracellular | 6.2.1.20 | MetaCyc_GH9O_3736_MONOMER | -
MNXR37882_i | CO(2) + a 3-oxo-decanoyl-[acp] + holo-[acyl-carrier protein] ⇌ an octanoyl-[acp] + a malonyl-[acp] | intracellular | 2.3.1.41 | - | -
MNXR63989_i | an octanoyl-[acp] + lipoylprotein ⇌ a [lipoyl-carrier protein] N6-octanoyl-L-lysine + holo-[acyl-carrier protein] | intracellular | 2.3.1.181 | MetaCyc_GH9O_2911_MONOMER | -
MNXR63877_i | ATP + octanoate + lipoylprotein ⇌ diphosphate(3-) + AMP + a [lipoyl-carrier protein] N6-octanoyl-L-lysine | intracellular | - | - | -
MNXR63990_i | 2 5'-deoxyadenosine + 2 L-methionine zwitterion + a [lipoyl-carrier protein] N6-lipoyl-L-lysine ⇌ 2 S-adenosyl-L-methionine + a [lipoyl-carrier protein] N6-octanoyl-L-lysine + 2 hydrogen sulfide | intracellular | 2.8.1.8 | MetaCyc_GH9O_2915_MONOMER | -
MNXR62408_i | H(+) + 2-O-methylguanosine2251 in 23S rRNA + S-adenosyl-L-homocysteine ⇌ guanosine2251 in 23S rRNA + S-adenosyl-L-methionine | intracellular | 2.1.1.185 | MetaCyc_GH9O_5492_MONOMER | -
S-adenosyl-L-methionine:uroporphyrinogen-III C-methyltransferase | H(+) + S-adenosyl-L-homocysteine + precorrin-1(8-) ⇌ S-adenosyl-L-methionine + uroporphyrinogen III(8-) | intracellular | 2.1.1.107 | MetaCyc_GH9O_4317_MONOMER or MetaCyc_GH9O_4874_MONOMER | -
MNXR6043_i | S-adenosyl-L-homocysteine + precorrin-2(7-) ⇌ S-adenosyl-L-methionine + precorrin-1(8-) | intracellular | 2.1.1.107 | MetaCyc_GH9O_4874_MONOMER | -
MNXR5286_i | H(+) + 2 S-adenosyl-L-homocysteine + precorrin-2(7-) ⇌ 2 S-adenosyl-L-methionine + uroporphyrinogen III(8-) | intracellular | 2.1.1.107 | MetaCyc_GH9O_4874_MONOMER | -
S-adenosyl-L-methionine:tRNA 5-methylaminomethyl-2-thiouridine methyltransferase | H(+) + S-adenosyl-L-homocysteine + tRNA containing 5-methylaminomethyl-2-thiouridylate ⇌ S-adenosyl-L-methionine + a tRNA containing 5-aminomethyl-2-thiouridine | intracellular | 2.1.1.61 | MetaCyc_GH9O_589_MONOMER | -
MNXR57386_i | H(+) + N2-methylguanine966 in 16S rRNA + S-adenosyl-L-homocysteine ⇌ guanine966 in 16S rRNA + S-adenosyl-L-methionine | intracellular | 2.1.1.171 | MetaCyc_GH9O_4426_MONOMER | -
MNXR24845_i | S-adenosyl-L-homocysteine + N7-methylguanine46 in tRNA ⇌ guanine46 in tRNA + S-adenosyl-L-methionine | intracellular | 2.1.1.33 | MetaCyc_GH9O_3865_MONOMER | -
MNXR63937_i | S-adenosyl-L-homocysteine + a protein containing methylthiolated aspartate ⇌ S-adenosyl-L-methionine + protein polypeptide chain | intracellular | - | MetaCyc_GH9O_2642_MONOMER | -
MNXR61742_i | protein polypeptide chain ⇌ a peptide | intracellular | 3.4.11.15, 3.4.11.20, 3.4.11.21, 3.4.11.3, 3.4.11.6, 3.4.18.1, 3.4.21.-, 3.4.21.1, 3.4.21.10, 3.4.21.100, 3.4.21.102, 3.4.21.103, 3.4.21.106, 3.4.21.107, 3.4.21.108, 3.4.21.109, 3.4.21.112, 3.4.21.117, 3.4.21.118, 3.4.21.12, 3.4.21.19, 3.4.21.2, 3.4.21.20, 3.4.21.25, 3.4.21.26, 3.4.21.3, 3.4.21.34, 3.4.21.35, 3.4.21.36, 3.4.21.37, 3.4.21.39, 3.4.21.4, 3.4.21.48, 3.4.21.49, 3.4.21.50, 3.4.21.53, 3.4.21.57, 3.4.21.59, 3.4.21.61, 3.4.21.62, 3.4.21.63, 3.4.21.64, 3.4.21.65, 3.4.21.66, 3.4.21.67, 3.4.21.70, 3.4.21.71, 3.4.21.76, 3.4.21.78, 3.4.21.79, 3.4.21.80, 3.4.21.81, 3.4.21.82, 3.4.21.90, 3.4.21.91, 3.4.21.92, 3.4.21.93, 3.4.21.94, 3.4.21.96, 3.4.21.97, 3.4.21.99, 3.4.22.1, 3.4.22.10, 3.4.22.15, 3.4.22.16, 3.4.22.2, 3.4.22.25, 3.4.22.27, 3.4.22.3, 3.4.22.30, 3.4.22.31, 3.4.22.32, 3.4.22.33, 3.4.22.34, 3.4.22.35, 3.4.22.37, 3.4.22.38, 3.4.22.39, 3.4.22.41, 3.4.22.42, 3.4.22.43, 3.4.22.44, 3.4.22.46, 3.4.22.47, 3.4.22.48, 3.4.22.50, 3.4.22.51, 3.4.22.52, 3.4.22.6, 3.4.22.67, 3.4.22.7, 3.4.22.8, 3.4.23.1, 3.4.23.12, 3.4.23.16, 3.4.23.18, 3.4.23.19, 3.4.23.2, 3.4.23.20, 3.4.23.21, 3.4.23.22, 3.4.23.23, 3.4.23.24, 3.4.23.25, 3.4.23.26, 3.4.23.28, 3.4.23.29, 3.4.23.3, 3.4.23.30, 3.4.23.31, 3.4.23.32, 3.4.23.34, 3.4.23.40, 3.4.23.41, 3.4.23.42, 3.4.23.44, 3.4.23.47, 3.4.23.49, 3.4.23.5, 3.4.24.1, 3.4.24.11, 3.4.24.12, 3.4.24.15, 3.4.24.17, 3.4.24.18, 3.4.24.20, 3.4.24.21, 3.4.24.22, 3.4.24.23, 3.4.24.24, 3.4.24.25, 3.4.24.26, 3.4.24.27, 3.4.24.28, 3.4.24.29, 3.4.24.30, 3.4.24.31, 3.4.24.33, 3.4.24.34, 3.4.24.35, 3.4.24.36, 3.4.24.37, 3.4.24.38, 3.4.24.39, 3.4.24.40, 3.4.24.41, 3.4.24.42, 3.4.24.43, 3.4.24.44, 3.4.24.45, 3.4.24.46, 3.4.24.47, 3.4.24.48, 3.4.24.49, 3.4.24.50, 3.4.24.51, 3.4.24.52, 3.4.24.53, 3.4.24.54, 3.4.24.6, 3.4.24.60, 3.4.24.61, 3.4.24.62, 3.4.24.63, 3.4.24.65, 3.4.24.66, 3.4.24.67, 3.4.24.69, 3.4.24.72, 3.4.24.73, 3.4.24.74, 3.4.24.78, 3.4.24.81, 3.4.24.83, 3.4.24.85, 3.4.25.1, 5.3.4.1 | MetaCyc_GH9O_4106_MONOMER or MetaCyc_GH9O_3119_MONOMER or MetaCyc_GH9O_396_MONOMER or MetaCyc_GH9O_4368_MONOMER or MetaCyc_GH9O_568_MONOMER or MetaCyc_GH9O_887_MONOMER or MetaCyc_GH9O_1288_MONOMER or MetaCyc_GH9O_1526_MONOMER or MetaCyc_GH9O_2045_MONOMER or MetaCyc_GH9O_4075_MONOMER or MetaCyc_GH9O_4186_MONOMER or MetaCyc_GH9O_2485_MONOMER | -
MNXR61756_i | H2O + oligopeptide ⇌ a peptide + dipeptide | intracellular | 3.4.14.2, 3.4.14.4, 3.4.15.1, 3.4.15.4, 3.4.15.5 | MetaCyc_GH9O_1794_MONOMER | -
MNXR61746_i | H2O + tripeptide ⇌ an L-amino acid + dipeptide | intracellular | 3.4.11.4 | MetaCyc_GH9O_2284_MONOMER | -
MNXR36926_i | L-proline + an L-amino acid ⇌ a dipeptide with proline at carboxy terminal + H2O | intracellular | 3.4.13.9 | MetaCyc_GH9O_4930_MONOMER | -
MNXR37938_i | aspartate(1-) + an L-amino acid ⇌ β-aspartyl dipeptide + H2O | intracellular | 3.4.19.- | MetaCyc_GH9O_5666_MONOMER | -
MNXR61739_i | H2O + a peptide ⇌ an L-amino acid + a peptide | intracellular | 3.4.11.1, 3.4.11.14, 3.4.11.16, 3.4.11.9, 3.4.16.5, 3.4.17.1, 3.4.17.18, 3.4.17.19 | MetaCyc_GH9O_5624_MONOMER or MetaCyc_GH9O_3801_MONOMER | -
MNXR61958_i | 5-L-glutamyl amino acid + a peptide ⇌ a (5-L-glutamyl)-L-peptide + an L-amino acid | intracellular | 2.3.2.2 | MetaCyc_GH9O_4401_MONOMER | -
MNXR61741_i | H2O + protein polypeptide chain ⇌ an L-amino acid + a peptide | intracellular | 3.4.11.-, 3.4.11.13, 3.4.11.22, 3.4.11.23 | MetaCyc_GH9O_396_MONOMER | -
MNXR61806_i | H2O + peptidoglycan ⇌ N-acetylmuramate + a peptide | intracellular | 3.4.24.32, 3.5.1.28 | MetaCyc_GH9O_502_MONOMER or MetaCyc_GH9O_3511_MONOMER or MetaCyc_GH9O_3713_MONOMER or MetaCyc_GH9O_5480_MONOMER | -
MNXR61783_i | oligopeptide ⇌ a peptide | intracellular | 3.4.21.83, 3.4.24.16, 3.4.24.70 | MetaCyc_GH9O_4451_MONOMER or MetaCyc_GH9O_568_MONOMER or MetaCyc_GH9O_887_MONOMER or MetaCyc_GH9O_1288_MONOMER or MetaCyc_GH9O_1526_MONOMER or MetaCyc_GH9O_2045_MONOMER or MetaCyc_GH9O_4075_MONOMER or MetaCyc_GH9O_4186_MONOMER | -
MNXR61786_i | H2O + a peptide with a leader sequence ⇌ a leader sequence + a peptide | intracellular | 3.4.21.89 | MetaCyc_GH9O_343_MONOMER | -
MNXR61744_i | H2O + a protein with N-terminal methionine ⇌ L-methionine zwitterion + a peptide | intracellular | 3.4.11.18 | MetaCyc_GH9O_274_MONOMER | -
MNXR57577_i | 3 H(+) + 5'-deoxyadenosine + formate + L-methionine zwitterion + 4-amino-2-methyl-5-phosphonatomethylpyrimidine(2-) + carbon monoxide ⇌ S-adenosyl-L-methionine + 5-amino-1-(5-phosphonato-D-ribosyl)imidazol-3-ium | intracellular | 4.1.99.17 | MetaCyc_GH9O_5143_MONOMER | -
MNXR57392_i | H(+) + 5-methylcytosine1407 in 16S rRNA + S-adenosyl-L-homocysteine ⇌ cytosine1407 in 16S rRNA + S-adenosyl-L-methionine | intracellular | 2.1.1.178 | MetaCyc_GH9O_1357_MONOMER | -
MNXR1632_i | H(+) + S-adenosyl-L-homocysteine + ubiquinol-8 ⇌ S-adenosyl-L-methionine + 3-demethylubiquinol-8 | intracellular | 2.1.1.64 | MetaCyc_GH9O_708_MONOMER | -
MNXR61903_i | S-adenosyl-L-methionine + peptidyl-glutamate ⇌ a protein-L-glutamate--O5-methyl-ester + S-adenosyl-L-homocysteine | intracellular | 2.1.1.80 | MetaCyc_GH9O_1240_MONOMER | -
MNXR62022_i | methanol + peptidyl-glutamate ⇌ a protein-L-glutamate--O5-methyl-ester + H2O | intracellular | 3.1.1.61 | MetaCyc_GH9O_1241_MONOMER | -
RXN-13826 | precorrin-7: C44H52N4O14 + S-adenosyl-L-methionine ⇌ precorrin-8X(7-) + S-adenosyl-L-homocysteine + 2 H(+) | intracellular | - | - | -
RXN-13824 | precorrin-6B + S-adenosyl-L-methionine ⇌ precorrin-7: C44H52N4O14 + S-adenosyl-L-homocysteine + CO(2) + 3 H(+) | intracellular | - | - | -
MNXR4115_i | H(+) + precorrin-3A(7-) + S-adenosyl-L-homocysteine ⇌ S-adenosyl-L-methionine + precorrin-2(7-) | intracellular | 2.1.1.130 | - | -
MNXR63613_i | 4 H(+) + cobalt-precorrin-2 ⇌ precorrin-2(7-) + Co(2+) | intracellular | 4.99.1.3 | MetaCyc_GH9O_1078_MONOMER | -
MNXR61936_i | 2 H(+) + NADH(2-) + sirohydrochlorin ⇌ H(+) + precorrin-2(7-) + NAD(+) | intracellular | 1.3.1.76 | MetaCyc_GH9O_4317_MONOMER | -
MNXR61443_i | H(+) + NADH(2-) + 2-methylacetoacetyl-CoA(4-) ⇌ 2-methyl-3-hydroxybutyryl-CoA + NAD(+) | intracellular | 1.1.1.178 | - | -
MNXR64201_i | H2O + 2-methylbut-2-enoyl-CoA ⇌ 2-methyl-3-hydroxybutyryl-CoA | intracellular | 4.2.1.17 | - | -
MNXR22890_i | H(+) + NADH(2-) + isobutyraldehyde ⇌ isobutanol + NAD(+) | intracellular | 1.1.1.1 | MetaCyc_GH9O_1491_MONOMER or MetaCyc_GH9O_1728_MONOMER or MetaCyc_GH9O_2684_MONOMER | -
RXN0-7024 | (-)-ureidoglycolate + NAD(+) ⇌ oxalurate + NADH(2-) + H(+) | intracellular | - | MetaCyc_GH9O_3029_MONOMER | -
MNXR22908_i | H(+) + NADH(2-) + 2-methylbutanal ⇌ 2-methylbutan-1-ol + NAD(+) | intracellular | 1.1.1.1 | MetaCyc_GH9O_1491_MONOMER or MetaCyc_GH9O_1728_MONOMER or MetaCyc_GH9O_2684_MONOMER | -
MNXR64215_i | H2O + 2 NAD(+) + UDP-N-acetyl-alpha-D-mannosamine ⇌ 3 H(+) + 2 NADH(2-) + UDP-N-acetyl-beta-D-mannosaminouronate | intracellular | 1.1.1.- | MetaCyc_GH9O_4856_MONOMER | -
MNXR56888_i | H(+) + UDP + beta-D-ManNAcA-(1->4)-alpha-D-GlcNAc-1-diphospho-ditrans,octacis-undecaprenol ⇌ N-acetyl-D-glucosaminyldiphospho-ditrans,octacis-undecaprenol + UDP-N-acetyl-beta-D-mannosaminouronate | intracellular | 2.4.1.180 | MetaCyc_GH9O_4864_MONOMER | -
UDP-N-acetyl-D-glucosamine:undecaprenyl-phosphate N-acetyl-D-glucosamine phosphotransferase | UDP-N-acetyl-alpha-D-glucosamine(2-) + ditrans,octacis-undecaprenyl phosphate ⇌ N-acetyl-D-glucosaminyldiphospho-ditrans,octacis-undecaprenol + UMP(2-) | intracellular | 2.7.8.33 | MetaCyc_GH9O_4853_MONOMER | -
MNXR37391_i | ditrans,octacis-undecaprenyl phosphate + UDP-N-acetylmuramoyl-L-alanyl-γ-D-glutamyl-L-lysyl-D-alanine ⇌ N-acetylmuramoyl-L-alanyl-γ-D-glutamyl-L-lysyl- D-alanyl-diphosphoundecaprenol + UMP(2-) | intracellular | 2.7.8.13 | MetaCyc_GH9O_158_MONOMER | -
MNXR62354_i | H(+) + N-acetylmuramoyl-L-alanyl-D-glutamyl-L-lysyl-D-alanine-diphosphoundecaprenyl-N-acetylglucosamine + UDP ⇌ N-acetylmuramoyl-L-alanyl-γ-D-glutamyl-L-lysyl- D-alanyl-diphosphoundecaprenol + UDP-N-acetyl-alpha-D-glucosamine(2-) | intracellular | 2.4.1.227 | MetaCyc_GH9O_161_MONOMER | -
MNXR62270_i | H(+) + N-acetylglucosamine--N-acetylmuramyl-(pentapeptide) pyrophosphoryl-decaprenol + UDP ⇌ N-acetylmuramoyl-pentapeptide-diphospho-decaprenol + UDP-N-acetyl-alpha-D-glucosamine(2-) | intracellular | 2.4.1.227 | MetaCyc_GH9O_161_MONOMER | -
MNXR62269_i | UDP-N-acetylmuramoyl-L-alanyl-D-glutamyl-6-carboxy-L-lysyl-D-alanyl-D-alanine + trans,octacis-decaprenyl phosphate ⇌ N-acetylmuramoyl-pentapeptide-diphospho-decaprenol + UMP(2-) | intracellular | 2.7.8.- | MetaCyc_GH9O_158_MONOMER | -
MNXR36198_i | UDP-N-acetylmuramoyl-L-alanyl-gamma-D-glutamyl-L-lysyl-D-alanyl-D-alanine(3-) + ditrans,octacis-undecaprenyl phosphate ⇌ undecaprenyldiphosphonato-N-acetylmuramoyl-L-alanyl-D-gamma-glutamyl-L-lysyl-D-alanyl-D-alanine + UMP(2-) | intracellular | 2.7.8.13 | MetaCyc_GH9O_158_MONOMER | -
RXN-14025 | UMP(2-) + H2O ⇌ uridine + phosphate | intracellular | - | MetaCyc_GH9O_3066_MONOMER | -
MNXR64216_i | H2O + UDP-sugar ⇌ 2 H(+) + alpha-D-hexose 1-phosphate(2-) + UMP(2-) | intracellular | 3.6.1.45 | MetaCyc_GH9O_3066_MONOMER | -
MNXR38095_i | UDP-N-acetyl-alpha-D-glucosamine(2-) + an (3R)-3-hydroxymyristoyl-[acp] ⇌ UDP-3-O-[(3R)-3-hydroxytetradecanoyl]-N-acetyl-alpha-D-glucosamine + holo-[acyl-carrier protein] | intracellular | 2.3.1.129 | MetaCyc_GH9O_291_MONOMER | -
MNXR37479_i | intracellular S0 + holo-[acyl-carrier protein] ⇌ a perthiol + intracellular S0 | intracellular | - | - | -
MNXR37480_i | a DsrEFH complex + a perthiol ⇌ [DsrEFH complex] persulfide + holo-[acyl-carrier protein] | intracellular | - | - | -
MNXR21810_i | a DsrEFH complex + [DsrC] persulfide ⇌ [DsrEFH complex] persulfide + a DsrC sulfur carrier protein | intracellular | - | - | -
MNXR21792_i | a DsrC protein with an intramolecular disulfide bond ⇌ a DsrC sulfur carrier protein | intracellular | - | - | -
MNXR21790_i | 3 H2O + [DsrC] persulfide ⇌ HSO(3)(-) + a DsrC sulfur carrier protein | intracellular | 1.8.99.1 | MetaCyc_GH9O_3647_MONOMER or MetaCyc_GH9O_3648_MONOMER | -
MNXR23192_i | H(+) + HSO(3)(-) ⇌ HSO(3)(-) | intracellular | - | - | -
MNXR21811_i | 3 H2O + [DsrC] persulfide ⇌ HSO(3)(-) + a DsrC protein with an intramolecular disulfide bond | intracellular | 1.8.99.1 | MetaCyc_GH9O_3647_MONOMER or MetaCyc_GH9O_3648_MONOMER | -
MNXR37478_i | a DsrC protein with an intramolecular disulfide bond + hydrogen sulfide ⇌ [DsrC] persulfide | intracellular | - | - | -
MNXR37931_i | a cis-Δ3-decenoyl-[acp] + a malonyl-[acp] ⇌ a 3-oxo-cis-Δ5-dodecenoyl-[acp] + CO(2) + holo-[acyl-carrier protein] | intracellular | - | MetaCyc_GH9O_590_MONOMER | -
MNXR24130_i | H(+) + a 3-oxo-cis-Δ5-dodecenoyl-[acp] + NADPH ⇌ a 3R-hydroxy cis Δ5-dodecenoyl-[acp] + NADP(+) | intracellular | 1.1.1.100 | MetaCyc_GH9O_2325_MONOMER | -
MNXR24131_i | a trans-Δ3-cis-Δ5-dodecenoyl-[acp] + H2O ⇌ a 3R-hydroxy cis Δ5-dodecenoyl-[acp] | intracellular | 4.2.1.59 | - | -
MNXR64024_i | H(+) + a cis,cis-delta5,23-3-oxo-C42:2-[acp] + NADPH ⇌ a cis,cis-delta5,23-3-hydroxyC42:2-[acp] + NADP(+) | intracellular | 1.1.1.100 | MetaCyc_GH9O_2325_MONOMER | -
MNXR64017_i | H(+) + a cis,cis-delta15,33-3-oxo-C52:2-[acp] + NADPH ⇌ a cis,cis-delta15,33-3-hydroxy C52:2-[acp] + NADP(+) | intracellular | 1.1.1.100 | MetaCyc_GH9O_2325_MONOMER | -